porphyrin and chlorophyll metabolism in an organism or community that the file does not name
Subsystem of Model Exported from COBRA Toolbox (emilpaulitz/PCM), a genome-scale metabolic model of an organism or community that the file does not name. It holds 61 reactions and 28 genes.

1. coproporphyrinogen III oxidase d0, EC 1.3.3.3
   O2, oxygen + 2 H+, proton + Coproporphyrinogen_III + 0.639149 prot_G00237 => 2 H2O, water + Protoporphyrinogen_IX + 2 CO2, carbon dioxide  (chloroplast)
   Genes: ATShahdara_1G12360

2. Mg-protoporphyrin IX magnesio-lyase d0, EC 6.6.1.1
   H2O, water + Adenosine 5-triphosphate + Magnesium_cation + Protoporphyrin + 643.889 prot_G00259 + 357.426 prot_G01027 + 1190.72 prot_G01284 => Adenosine 5-diphosphate + Orthophosphate + 3 H+, proton + Magnesium_protoporphyrin  (chloroplast)
   Genes: ATShahdara_1G17260 and ATShahdara_4G25690 and ATShahdara_5G21450

3. Mg-protoporphyrin_IX_magnesio-lyase_d0 (reversible), EC 6.6.1.1
   Adenosine 5-diphosphate + Orthophosphate + 3 H+, proton + Magnesium_protoporphyrin + 643.889 prot_G00259 + 357.426 prot_G01027 + 1190.72 prot_G01284 => H2O, water + Adenosine 5-triphosphate + Magnesium_cation + Protoporphyrin  (chloroplast)
   Genes: ATShahdara_1G17260 and ATShahdara_4G25690 and ATShahdara_5G21450

4. Mg-protoporphyrin IX magnesio-lyase d0, EC 6.6.1.1
   H2O, water + Adenosine 5-triphosphate + Magnesium_cation + Protoporphyrin + 64.3889 prot_G00259 + 119.072 prot_G01284 + 35.6454 prot_G01416 => Adenosine 5-diphosphate + Orthophosphate + 3 H+, proton + Magnesium_protoporphyrin  (chloroplast)
   Genes: ATShahdara_1G17260 and ATShahdara_5G21450 and ATShahdara_5G45060

5. Mg-protoporphyrin_IX_magnesio-lyase_d0 (reversible), EC 6.6.1.1
   Adenosine 5-diphosphate + Orthophosphate + 3 H+, proton + Magnesium_protoporphyrin + 643.889 prot_G00259 + 1190.72 prot_G01284 + 356.454 prot_G01416 => H2O, water + Adenosine 5-triphosphate + Magnesium_cation + Protoporphyrin  (chloroplast)
   Genes: ATShahdara_1G17260 and ATShahdara_5G21450 and ATShahdara_5G45060

6. Fe(II):oxygen oxidoreductase; (reversible), EC 1.16.3.1
   2 H2O, water + 4 Fe3+ + 0.364046 prot_Q9S756 => O2, oxygen + 4 H+, proton + 4 Fe2+  (chloroplast)
   Genes: At2g40300

7. coproporphyrinogen III oxidase d0, EC 1.3.3.3
   O2, oxygen + 2 H+, proton + Coproporphyrinogen_III + 0.604236 prot_G01164 => 2 H2O, water + Protoporphyrinogen_IX + 2 CO2, carbon dioxide  (chloroplast)
   Genes: ATShahdara_4G13440

8. Fe(II):oxygen oxidoreductase; (reversible), EC 1.16.3.1
   2 H2O, water + 4 Fe3+ + 0.355882 prot_Q9SRL5 => O2, oxygen + 4 H+, proton + 4 Fe2+  (chloroplast)
   Genes: At3g11050

9. magnesium-protoporphyrin IX monomethyl ester (oxidative) cyclase, EC 1.14.13.81
   NADPH + O2, oxygen + H+, proton + Magnesium protoporphyrin monomethyl ester + 1.24699 prot_G00874 => H2O, water + NADP+ + 13(1)-Hydroxy-magnesium-protoporphyrin IX 13-monomethyl ester  (chloroplast)
   Genes: ATShahdara_3G52560

10. Fe(II):oxygen oxidoreductase; (reversible), EC 1.16.3.1
   2 H2O, water + 4 Fe3+ + 0.361638 prot_Q9LYN2 => O2, oxygen + 4 H+, proton + 4 Fe2+  (chloroplast)
   Genes: At3g56090

11. magnesium-protoporphyrin IX monomethyl ester (oxidative) cyclase, EC 1.14.13.81
   NADPH + O2, oxygen + H+, proton + 13(1)-Hydroxy-magnesium-protoporphyrin IX 13-monomethyl ester + 1.24699 prot_G00874 => 2 H2O, water + NADP+ + 13(1)-Oxo-magnesium-protoporphyrin IX 13-monomethyl ester  (chloroplast)
   Genes: ATShahdara_3G52560

12. Fe(II):oxygen oxidoreductase; (reversible), EC 1.16.3.1
   2 H2O, water + 4 Fe3+ + 0.353373 prot_Q39101 => O2, oxygen + 4 H+, proton + 4 Fe2+  (chloroplast)
   Genes: At5g01600

13. magnesium-protoporphyrin IX monomethyl ester (oxidative) cyclase, EC 1.14.13.81
   NADPH + O2, oxygen + 13(1)-Oxo-magnesium-protoporphyrin IX 13-monomethyl ester + 1.24699 prot_G00874 => 2 H2O, water + NADP+ + Divinylprotochlorophyllide  (chloroplast)
   Genes: ATShahdara_3G52560

14. uroporphyrinogen I synthetase d0, EC 2.5.1.61
   H2O, water + 4 Porphobilinogen + 37.9278 prot_G01288 => Hydroxymethylbilane + 4 Ammonia  (chloroplast)
   Genes: ATShahdara_5G16960

15. URO-synthase_d0, EC 4.2.1.75
   Hydroxymethylbilane + 0.00887047 prot_G00589 => H2O, water + Uroporphyrinogen_III  (chloroplast)
   Genes: ATShahdara_2G25230

16. URO-synthase_d0 (reversible), EC 4.2.1.75
   H2O, water + Uroporphyrinogen_III + 0.00887047 prot_G00589 => Hydroxymethylbilane  (chloroplast)
   Genes: ATShahdara_2G25230

17. uroporphyrinogen III decarboxylase d0, EC 4.1.1.37
   4 H+, proton + Uroporphyrinogen_III + 31.877 prot_G00583 => Coproporphyrinogen_III + 4 CO2, carbon dioxide  (chloroplast)
   Genes: ATShahdara_2G38560

18. uroporphyrinogen III decarboxylase d0, EC 4.1.1.37
   4 H+, proton + Uroporphyrinogen_III + 33.8906 prot_G00719 => Coproporphyrinogen_III + 4 CO2, carbon dioxide  (chloroplast)
   Genes: ATShahdara_3G18640

19. chlorophyllide-a:NADP+ 7,8-oxidoreductase (reversible), EC 1.3.1.33
   NADPH + 3 H+, proton + Divinylprotochlorophyllide + 173.099 prot_G01047 => NADP+ + Divinyl chlorophyllide a  (chloroplast)
   Genes: ATShahdara_4G34380

20. chlorophyllide-a:NADP+ oxidoreductase, EC 1.3.1.75
   NADPH + Divinyl chlorophyllide a + 1.95861 prot_G01335 => NADP+ + H+, proton + Chlorophyllide a  (chloroplast)
   Genes: ATShahdara_5G26270

21. chlorophyllide_b_reductase_d0 (reversible), EC 1.1.1.294
   NADH + H+, proton + Chlorophyllide_b + 0.00220515 prot_G01229 => 7(1)-Hydroxychlorophyllide_a + NAD+  (chloroplast)
   Genes: ATShahdara_5G13670

22. chlorophyllide b reductase d0, EC 1.1.1.294
   7(1)-Hydroxychlorophyllide_a + NAD+ + 229.355 prot_G01229 => NADH + H+, proton + Chlorophyllide_b  (chloroplast)
   Genes: ATShahdara_5G13670

23. chlorophyllide_b_reductase_d0 (reversible), EC 1.1.1.294
   NADPH + H+, proton + Chlorophyllide_b + 215.44 prot_G01229 => NADP+ + 7(1)-Hydroxychlorophyllide_a  (chloroplast)
   Genes: ATShahdara_5G13670

24. chlorophyllide b reductase d0, EC 1.1.1.294
   NADP+ + 7(1)-Hydroxychlorophyllide_a + 183.894 prot_G01229 => NADPH + H+, proton + Chlorophyllide_b  (chloroplast)
   Genes: ATShahdara_5G13670

25. chlorophyll synthase, EC 2.5.1.62
   H+, proton + Chlorophyllide a + [PR010401] Phytyl_diphosphate + 0.00490092 prot_G00816 => Diphosphate, Pyrophosphate + [PR010401] Chlorophyll_a  (chloroplast)
   Genes: ATShahdara_3G47590

26. chlorophyll synthase (reversible), EC 2.5.1.62
   Diphosphate, Pyrophosphate + [PR010401] Chlorophyll_a + 0.00490092 prot_G00816 => H+, proton + Chlorophyllide a + [PR010401] Phytyl_diphosphate  (chloroplast)
   Genes: ATShahdara_3G47590

27. chlorophyll synthase, EC 2.5.1.62
   2 H+, proton + [PR010401] Phytyl_diphosphate + Chlorophyllide_b + 0.00490092 prot_G00816 => Diphosphate, Pyrophosphate + [PR010401] Chlorophyll_b  (chloroplast)
   Genes: ATShahdara_3G47590

28. chlorophyll synthase (reversible), EC 2.5.1.62
   Diphosphate, Pyrophosphate + [PR010401] Chlorophyll_b + 0.00490092 prot_G00816 => 2 H+, proton + [PR010401] Phytyl_diphosphate + Chlorophyllide_b  (chloroplast)
   Genes: ATShahdara_3G47590

29. Fe(II):oxygen oxidoreductase;, EC 1.16.3.1
   O2, oxygen + 4 H+, proton + 4 Fe2+ + 2.0623 prot_Q9S756 => 2 H2O, water + 4 Fe3+  (chloroplast)
   Genes: At2g40300

30. Fe(II):oxygen oxidoreductase;, EC 1.16.3.1
   O2, oxygen + 4 H+, proton + 4 Fe2+ + 2.01606 prot_Q9SRL5 => 2 H2O, water + 4 Fe3+  (chloroplast)
   Genes: At3g11050

31. Fe(II):oxygen oxidoreductase;, EC 1.16.3.1
   O2, oxygen + 4 H+, proton + 4 Fe2+ + 2.04866 prot_Q9LYN2 => 2 H2O, water + 4 Fe3+  (chloroplast)
   Genes: At3g56090

32. Fe(II):oxygen oxidoreductase;, EC 1.16.3.1
   O2, oxygen + 4 H+, proton + 4 Fe2+ + 2.00185 prot_Q39101 => 2 H2O, water + 4 Fe3+  (chloroplast)
   Genes: At5g01600

33. protoheme ferro-lyase (protoporphyrin-forming) (reversible), EC 4.98.1.1
   Heme + 2 H+, proton + 0.0271164 prot_O04921 => Protoporphyrin + Fe2+  (chloroplast)
   Genes: At2g30390

34. protoheme ferro-lyase (protoporphyrin-forming), EC 4.98.1.1
   Protoporphyrin + Fe2+ + 183.091 prot_O04921 => Heme + 2 H+, proton  (chloroplast)
   Genes: At2g30390

35. protoheme ferro-lyase (protoporphyrin-forming) (reversible), EC 4.98.1.1
   Heme + 2 H+, proton + 0.02492 prot_P42043 => Protoporphyrin + Fe2+  (chloroplast)
   Genes: At5g26030

36. protoheme ferro-lyase (protoporphyrin-forming), EC 4.98.1.1
   Protoporphyrin + Fe2+ + 40.071 prot_P42043 => Heme + 2 H+, proton  (chloroplast)
   Genes: At5g26030

37. Chlorophyllide-a:NADP+ 7,8-oxidoreductase (reversible), EC 1.3.1.33
   NADPH + H+, proton + Protochlorophyllide + 60.8468 prot_G01047 => NADP+ + Chlorophyllide a  (chloroplast)
   Genes: ATShahdara_4G34380

38. Chlorophyllide-a:NADP+ 7,8-oxidoreductase, EC 1.3.1.33
   NADP+ + Chlorophyllide a + 173.099 prot_G01047 => NADPH + H+, proton + Protochlorophyllide  (chloroplast)
   Genes: ATShahdara_4G34380

39. Chlorophyllide-a:NADP+ 7,8-oxidoreductase (reversible), EC 1.3.1.33
   NADPH + H+, proton + Protochlorophyllide + 61.5135 prot_G01564 => NADP+ + Chlorophyllide a  (chloroplast)
   Genes: ATShahdara_5G53010

40. Chlorophyllide-a:NADP+ 7,8-oxidoreductase, EC 1.3.1.33
   NADP+ + Chlorophyllide a + 174.995 prot_G01564 => NADPH + H+, proton + Protochlorophyllide  (chloroplast)
   Genes: ATShahdara_5G53010

41. L-glutamate-semialdehyde: NADP+ oxidoreductase(L-glutamyl-tRNA(Glu)-forming), EC 1.2.1.70
   NADPH + H+, proton + L-Glutamyl-tRNA(Glu) + 0.447731 prot_standard => NADP+ + S-4-Amino-5-oxopentanoate + tRNA(Glu)  (chloroplast)

42. (S)-4-Amino-5-oxopentanoate 4,5-aminomutase, EC 5.4.3.8
   S-4-Amino-5-oxopentanoate + 12.1743 prot_G00846 => 5-Aminolevulinate  (chloroplast)
   Genes: ATShahdara_3G44640

43. porphobilinogen synthase, EC 4.2.1.24
   2 5-Aminolevulinate + 0.671153 prot_G00053 => 2 H2O, water + H+, proton + Porphobilinogen  (chloroplast)
   Genes: ATShahdara_1G62290

44. chlorophyllide-a:NADP+ oxidoreductase (reversible), EC 1.3.1.75
   NADP+ + H+, proton + Chlorophyllide a + 3.00781 prot_G01335 => NADPH + Divinyl chlorophyllide a  (chloroplast)
   Genes: ATShahdara_5G26270

45. chlorophyllide-a:NADP+ 7,8-oxidoreductase, EC 1.3.1.33
   NADP+ + Divinyl chlorophyllide a + 173.099 prot_G01047 => NADPH + 3 H+, proton + Divinylprotochlorophyllide  (chloroplast)
   Genes: ATShahdara_4G34380

46. chlorophyllide-a:NADP+ 7,8-oxidoreductase (reversible), EC 1.3.1.33
   NADPH + 3 H+, proton + Divinylprotochlorophyllide + 174.995 prot_G01564 => NADP+ + Divinyl chlorophyllide a  (chloroplast)
   Genes: ATShahdara_5G53010

47. chlorophyllide-a:NADP+ 7,8-oxidoreductase, EC 1.3.1.33
   NADP+ + Divinyl chlorophyllide a + 174.995 prot_G01564 => NADPH + 3 H+, proton + Divinylprotochlorophyllide  (chloroplast)
   Genes: ATShahdara_5G53010

48. chlorophyllide-a:NADP+ oxidoreductase, EC 1.3.1.75
   NADPH + H+, proton + Divinylprotochlorophyllide + 1.95861 prot_G01335 => NADP+ + Protochlorophyllide  (chloroplast)
   Genes: ATShahdara_5G26270

49. chlorophyllide-a,NADPH:oxygen 7(1)-oxidoreductase (hydroxylating), EC 1.14.13.122
   NADPH + O2, oxygen + H+, proton + Chlorophyllide a + 1.51618 prot_G00009 => H2O, water + NADP+ + 7(1)-Hydroxychlorophyllide_a  (chloroplast)
   Genes: ATShahdara_1G42690

50. 7(1)-hydroxychlorophyllide-a,NADPH:oxygen 7(1)-oxidoreductase, EC 1.14.13.122
   NADPH + O2, oxygen + H+, proton + 7(1)-Hydroxychlorophyllide_a + 1.51618 prot_G00009 => 2 H2O, water + NADP+ + Chlorophyllide_b  (chloroplast)
   Genes: ATShahdara_1G42690

51. chlorophyllide-a oxygenase, EC 1.14.13.122
   2 NADPH + 2 O2, oxygen + 2 H+, proton + Chlorophyllide a + 1.51618 prot_G00009 => 3 H2O, water + 2 NADP+ + Chlorophyllide_b  (chloroplast)
   Genes: ATShahdara_1G42690

52. (S)-4-Amino-5-oxopentanoate 4,5-aminomutase, EC 5.4.3.8
   S-4-Amino-5-oxopentanoate + 12.217 prot_G01433 => 5-Aminolevulinate  (chloroplast)
   Genes: ATShahdara_5G62030

53. L-glutamate-semialdehyde: NADP+ oxidoreductase(L-glutamyl-tRNA(Glu)-forming) (reversible), EC 1.2.1.70
   NADP+ + S-4-Amino-5-oxopentanoate + tRNA(Glu) + 0.447731 prot_standard => NADPH + H+, proton + L-Glutamyl-tRNA(Glu)  (chloroplast)

54. glutamate-tRNA synthetase, EC 6.1.1.17
   Adenosine 5-triphosphate + Glutamate + tRNA(Glu) + 0.447731 prot_standard => Adenosine 5-monophosphate + Diphosphate, Pyrophosphate + L-Glutamyl-tRNA(Glu)  (chloroplast)

55. chlorophyllide_b_reductase_d0 (reversible), EC 1.1.1.294
   NADH + [PR010401] Chlorophyll_b + 0.00220515 prot_G01229 => 7(1)-Hydroxychlorophyll_a + NAD+  (chloroplast)
   Genes: ATShahdara_5G13670

56. chlorophyllide b reductase d0, EC 1.1.1.294
   7(1)-Hydroxychlorophyll_a + NAD+ + 229.355 prot_G01229 => NADH + [PR010401] Chlorophyll_b  (chloroplast)
   Genes: ATShahdara_5G13670

57. chlorophyllide_b_reductase_d0 (reversible), EC 1.1.1.294
   NADPH + [PR010401] Chlorophyll_b + 215.44 prot_G01229 => NADP+ + 7(1)-Hydroxychlorophyll_a  (chloroplast)
   Genes: ATShahdara_5G13670

58. chlorophyllide b reductase d0, EC 1.1.1.294
   NADP+ + 7(1)-Hydroxychlorophyll_a + 183.894 prot_G01229 => NADPH + [PR010401] Chlorophyll_b  (chloroplast)
   Genes: ATShahdara_5G13670

59. protoporphyrinogen-IX:oxygen oxidoreductase, EC 1.3.3.4
   3 O2, oxygen + Protoporphyrinogen_IX + 2.22292 prot_G01157 => 3 Hydrogen peroxide + Protoporphyrin  (chloroplast)
   Genes: ATShahdara_4G11820

60. S-adenosyl-L-methionine:magnesium-protoporphyrin-IX O-methyltransferase, EC 2.1.1.11
   Magnesium_protoporphyrin + S-Adenosylmethionine + 55.8611 prot_G01083 => Magnesium protoporphyrin monomethyl ester + Adenosylhomocysteine  (chloroplast)
   Genes: ATShahdara_4G31980

61. S-adenosyl-L-methionine:magnesium-protoporphyrin-IX O-methyltransferase (reversible), EC 2.1.1.11
   Magnesium protoporphyrin monomethyl ester + Adenosylhomocysteine + 55.8611 prot_G01083 => Magnesium_protoporphyrin + S-Adenosylmethionine  (chloroplast)
   Genes: ATShahdara_4G31980

Genes: ATShahdara_1G12360, ATShahdara_4G13440, ATShahdara_5G13670, ATShahdara_3G47590, ATShahdara_1G17260, ATShahdara_4G25690, ATShahdara_5G21450, ATShahdara_5G45060, ATShahdara_3G52560, ATShahdara_1G62290, At2g40300, At3g11050, At3g56090, At5g01600, At2g30390, At5g26030, ATShahdara_3G44640, ATShahdara_5G62030, ATShahdara_4G11820, ATShahdara_4G34380, ATShahdara_5G53010, ATShahdara_4G31980, ATShahdara_5G26270, ATShahdara_1G42690, ATShahdara_5G16960, ATShahdara_2G38560, ATShahdara_3G18640, ATShahdara_2G25230